One subsystem of AGORA2 Enterobacter sp MGH 8, a genome-scale metabolic model of Enterobacter sp MGH 8, version 2.01: 16 reactions and 16 genes.

reaction | equation | compartment | EC | gene rule | PMID
ATP phosphoribosyltransferase | ATP + 5-Phospho-alpha-D-ribose 1-diphosphate -> Diphosphate + 1-(5-Phosphoribosyl)-ATP | cytosol | 2.4.2.17 | L354_RS10000 | -
phosphoribosyl-ATP pyrophosphatase | H2O + 1-(5-Phosphoribosyl)-ATP -> H+ + Diphosphate + 1-(5-Phosphoribosyl)-AMP | cytosol | 3.6.1.31 | L354_RS09965 and L354_RS09965 | -
phosphoribosyl-AMP cyclohydrolase | H2O + 1-(5-Phosphoribosyl)-AMP -> 1-(5-Phosphoribosyl)-5-[(5-phosphoribosylamino)methylideneamino]imidazole-4-carboxamide | cytosol | 3.5.4.19 | L354_RS09965 and L354_RS09965 | -
1-(5-phosphoribosyl)-5-[(5-phosphoribosylamino)methylideneamino)imidazole-4-carboxamide isomerase | 1-(5-Phosphoribosyl)-5-[(5-phosphoribosylamino)methylideneamino]imidazole-4-carboxamide <-> 5-[(5-phospho-1-deoxyribulos-1-ylamino)methylideneamino]-1-(5-phosphoribosyl)imidazole-4-carboxamide | cytosol | 5.3.1.16 | L354_RS09975 | -
Imidazole-glycerol-3-phosphate synthase | L-glutamine + 5-[(5-phospho-1-deoxyribulos-1-ylamino)methylideneamino]-1-(5-phosphoribosyl)imidazole-4-carboxamide -> 5-Amino-1-(5-Phospho-D-ribosyl)imidazole-4-carboxamide + D-erythro-1-(Imidazol-4-yl)glycerol 3-phosphate + L-glutamate + H+ | cytosol | 2.4.2.- | L354_RS09970 and L354_RS09980 | -
imidazoleglycerol-phosphate dehydratase | D-erythro-1-(Imidazol-4-yl)glycerol 3-phosphate -> H2O + 3-(Imidazol-4-yl)-2-oxopropyl phosphate | cytosol | 4.2.1.19 | L354_RS09985 | -
Histidinol-phosphate aminotransferase (EC 2.6.1.9) | 2-Oxoglutarate + L-Histidinol phosphate <-> L-glutamate + 3-(Imidazol-4-yl)-2-oxopropyl phosphate | cytosol | 2.6.1.9 | L354_RS09990 and unknown gene | -
histidinol-phosphatase | H2O + L-Histidinol phosphate -> L-Histidinol + phosphate | cytosol | 3.1.3.15 | L354_RS09985 | -
L-histidinol:NAD+ oxidoreductase | L-Histidinol + NAD+ <-> H+ + L-Histidinal + NADH | cytosol | - | L354_RS07090 or L354_RS09995 | -
L-histidinal:NAD+ oxidoreductase | H2O + L-Histidinal + NAD+ -> 2 H+ + L-histidine + NADH | cytosol | - | L354_RS09995 or L354_RS07090 | -
Histidase | L-histidine -> Ammonium + Urocanate | cytosol | 4.3.1.3 | L354_RS16590 | -
Urocanase | H2O + Urocanate -> 4-Imidazolone-5-propanoate | cytosol | 4.2.1.49 | L354_RS16595 | -
Imidazolonepropionase | 4-Imidazolone-5-propanoate + H2O -> N-Formimidoyl-L-glutamate + H+ | cytosol | 3.5.2.7 | L354_RS16610 | -
formimidoylglutamase | N-Formimidoyl-L-glutamate + H2O + H+ -> Formamide + L-glutamate | cytosol | 3.5.3.8 | L354_RS16605 | -
Imidazole Acetaldeyde Dehydrogenase | H2O + imidazole-4-acetaldehyde + NAD+ -> 2 H+ + imidazol-4-ylacetate + NADH | cytosol | 1.2.1.3 | L354_RS05620 | -
iad[c] amidohydrolase | H2O + Indole-3-acetamide -> indole-3-acetate + Ammonium | cytosol | 3.5.1.4 | L354_RS18835 or L354_RS17170 | -

Subsystem: Histidine metabolism